# Cardiolipin Biosynthesis CL(16:1(9Z)/22:6(4Z,7Z,10Z,13Z,16Z,19Z)/18:0/18:4(6Z,9Z,12Z,15Z)) (SMP0211712)

Organism: Homo sapiens
Category: Metabolite Pathway / Metabolic

## Summary
Cardiolipin (CL) is an important component of the inner mitochondrial membrane where it constitutes about 20% of the total lipid composition. It is essential for the optimal function of numerous enzymes that are involved in mitochondrial energy metabolism (Wikipedia). Cardiolipin biosynthesis occurs mainly in the mitochondria, but there also exists an alternative synthesis route for CDP-diacylglycerol that takes place in the endoplasmic reticulum. This second route may supplement this pathway. All membrane-localized enzymes are coloured dark green in the image. First, dihydroxyacetone phosphate (or glycerone phosphate) from glycolysis is used by the cytosolic enzyme glycerol-3-phosphate dehydrogenase [NAD(+)] to synthesize sn-glycerol 3-phosphate. Second, the mitochondrial outer membrane enzyme glycerol-3-phosphate acyltransferase esterifies an acyl-group to the sn-1 position of sn-glycerol 3-phosphate to form 1-acyl-sn-glycerol 3-phosphate (lysophosphatidic acid or LPA). Third, the enzyme 1-acyl-sn-glycerol-3-phosphate acyltransferase converts LPA into phosphatidic acid (PA or 1,2-diacyl-sn-glycerol 3-phosphate) by esterifying an acyl-group to the sn-2 position of the glycerol backbone. PA is then transferred to the inner mitochondrial membrane to continue cardiolipin synthesis. Fourth, magnesium-dependent phosphatidate cytidylyltransferase catalyzes the conversion of PA into CDP-diacylglycerol. Fifth, CDP-diacylglycerol--glycerol-3-phosphate 3-phosphatidyltransferase synthesizes phosphatidylglycerophosphate (PGP). Sixth, phosphatidylglycerophosphatase and protein-tyrosine phosphatase dephosphorylates PGP to form phosphatidylglycerol (PG). Last, cardiolipin synthase catalyzes the synthesis of cardiolipin by transferring a phosphatidyl group from a second CDP-diacylglycerol to PG. It requires a divalent metal cation cofactor.

## Proteins
Glycerol-3-phosphate dehydrogenase [NAD(+)], cytoplasmic (GPD1, P21695); 1-Acyl-sn-glycerol-3-phosphate acyltransferase epsilon (AGPAT5, Q9NUQ2); Phosphatidate cytidylyltransferase 2 (CDS2, O95674); CDP-diacylglycerol--glycerol-3-phosphate 3-phosphatidyltransferase, mitochondrial (PGS1, Q32NB8); Phosphatidylglycerophosphatase and protein-tyrosine phosphatase 1 (PTPMT1, Q8WUK0); Cardiolipin synthase (CRLS1, Q9UJA2); Glycerol-3-phosphate acyltransferase

## Genes in the diagram
GPAM

## Metabolites
CDP-DG(16:1(9Z)/22:6(4Z,7Z,10Z,13Z,16Z,19Z)); Coenzyme A; Cytidine monophosphate; Cytidine triphosphate; Dihydroxyacetone phosphate; Docosahexaenoyl-CoA; Glycerol 3-phosphate; Hydrogen Ion; LysoPA(16:1(9Z)/0:0); NAD; NADH; PA(16:1(9Z)/22:6(4Z,7Z,10Z,13Z,16Z,19Z)); PG(16:0/16:0); PGP(16:1(9Z)/22:6(4Z,7Z,10Z,13Z,16Z,19Z)); Phosphate; Pyrophosphate; Water

## Reactions among these elements
1. Dihydroxyacetone phosphate + NADH => Glycerol 3-phosphate + NAD; enzyme: Glycerol-3-phosphate dehydrogenase [NAD(+)], cytoplasmic (GPD1)
2. LysoPA(16:1(9Z)/0:0) + Docosahexaenoyl-CoA => PA(16:1(9Z)/22:6(4Z,7Z,10Z,13Z,16Z,19Z)) + Coenzyme A; enzyme: 1-Acyl-sn-glycerol-3-phosphate acyltransferase epsilon (AGPAT5)
3. Cytidine triphosphate + PA(16:1(9Z)/22:6(4Z,7Z,10Z,13Z,16Z,19Z)) => Pyrophosphate + CDP-DG(16:1(9Z)/22:6(4Z,7Z,10Z,13Z,16Z,19Z)); enzyme: Phosphatidate cytidylyltransferase 2 (CDS2)
4. CDP-DG(16:1(9Z)/22:6(4Z,7Z,10Z,13Z,16Z,19Z)) + Glycerol 3-phosphate => PGP(16:1(9Z)/22:6(4Z,7Z,10Z,13Z,16Z,19Z)) + Cytidine monophosphate; enzyme: CDP-diacylglycerol--glycerol-3-phosphate 3-phosphatidyltransferase, mitochondrial (PGS1)

## References
PMID 16678169, PMID 21173190, PMID 22409430, PMID 18238778, PMID 16460752, PMID 24549054, PMID 7772607, PMID 14702039, PMID 17974005